# De Novo Triacylglycerol Biosynthesis TG(15:0/24:0/16:1(9Z)) (SMP0151484)

Organism: Bos taurus
Category: Metabolite Pathway / Metabolic
Propagated by homology from SMP0017082

## Summary
A triglyceride (TG, triacylglycerol, TAG, or triacylglyceride) is an ester derived from glycerol and three fatty acids. Triglycerides are the main constituents of body fat in humans and other animals, as well as vegetable fat. They are also present in the blood to enable the bidirectional transference of adipose fat and blood glucose from the liver, and are a major component of human skin oils. (Wikipedia) De novo biosynthesis of triglycerides is also known as the phosphatidic acid pathway, and it is mainly associated with the liver and adipose tissue. All membrane-localized enzymes are coloured dark green in the image. First, dihydroxyacetone phosphate (or glycerone phosphate) from glycolysis is used by the cytosolic enzyme glycerol-3-phosphate dehydrogenase [NAD(+)] to synthesize sn-glycerol 3-phosphate. Second, the mitochondrial outer membrane enzyme glycerol-3-phosphate acyltransferase esterifies an acyl-group to the sn-1 position of sn-glycerol 3-phosphate to form 1-acyl-sn-glycerol 3-phosphate (lysophosphatidic acid or LPA). The next three steps are localized to the endoplasmic reticulum membrane. The enzyme 1-acyl-sn-glycerol-3-phosphate acyltransferase converts LPA into phosphatidic acid (1,2-diacyl-sn-glycerol 3-phosphate) by esterifying an acyl-group to the sn-2 position of the glycerol backbone. Next, magnesium-dependent phosphatidate phosphatase catalyzes the conversion of phosphatidic acid into diacylglycerol. Last, the enzyme diacylglycerol O-acyltransferase synthesizes triacylglycerol from diacylglycerol and a fatty acyl-CoA.

## Proteins
Glycerol-3-phosphate dehydrogenase [NAD(+)], cytoplasmic (GPD1, Q5EA88)

## Metabolites
Coenzyme A; DG(15:0/24:0/0:0); Dihydroxyacetone phosphate; Glycerol 3-phosphate; Hydrogen Ion; LysoPA(15:0/0:0); NAD; NADH; PA(15:0/24:0); Palmitoleyl-CoA; Pentadecanoyl-CoA; Phosphate; Tetracosanoyl-CoA  ; TG(15:0/24:0/16:1(9Z)); Water

## Reactions among these elements
1. Dihydroxyacetone phosphate + NADH => Glycerol 3-phosphate + NAD; catalyst: Glycerol-3-phosphate dehydrogenase [NAD(+)], cytoplasmic (GPD1)
2. Pentadecanoyl-CoA + Glycerol 3-phosphate => Coenzyme A + LysoPA(15:0/0:0); catalyst: Glycerol-3-phosphate acyltransferase (GNPAT), glycerol-3-phosphate acyltransferase
3. LysoPA(15:0/0:0) + Tetracosanoyl-CoA   => Coenzyme A + PA(15:0/24:0); catalyst: 1-Acyl-sn-glycerol-3-phosphate acyltransferase (AGPAT1)
4. PA(15:0/24:0) + Water => DG(15:0/24:0/0:0) + Phosphate; catalyst: Phosphatidate phosphatase
5. DG(15:0/24:0/0:0) + Palmitoleyl-CoA => TG(15:0/24:0/16:1(9Z)) + Coenzyme A; catalyst: Diacylglycerol O-acyltransferase

## References
PMID 16305752, PMID 16276094, PMID 11860120, PMID 19393038, PMID 11827942, PMID 12077321